C_comes (behzadk/ParaGEM): Butanoate metabolism
Organism: an organism or community that the file does not name
4 reactions and 5 genes.
The model file names no subsystems; reactions are grouped by the subsystem or pathway that their identifiers have in BiGG, VMH, KEGG or MetaCyc, so a group may be only a fragment of its pathway.

- Nicotinamide adenine dinucleotide + R R 2 3 Butanediol <-> H+ + Nicotinamide adenine dinucleotide - reduced + R Acetoin in the cytosol. R R  butanediol dehydrogenase (EC 1.1.1.4), encoded by EEG90830_1.
- ATP + Butyrate (n-C4:0) -> ADP + Butanoyl phosphate in the cytosol. Butyrate kinase (EC 2.7.2.7), encoded by EEG90241_1.
- Butanoyl-CoA + Phosphate <-> Coenzyme A + Butanoyl phosphate in the cytosol. Phosphate butyryltransferase (EC 2.3.1.19), encoded by EEG90240_1 or EEG91507_1.
- CO2 + H2O <-> H+ + Bicarbonate in the cytosol. HCO3 equilibration reaction (EC 4.2.1.1), encoded by EEG90279_1 (can also be spontaneous).